A KEGG organism pathway
Organism: Trichophyton benhamiae (Eukaryotes > Fungi > Ascomycetes > Eurotiomycetes)
Genes are placed on KEGG's reference pathway by orthology. The organism may not use every step.

Reaction sequence 1:
1. Glycine => 5-Aminolevulinate. Succinyl-CoA + Glycine <=> 5-Aminolevulinate + CoA + CO2 (R00830, EC 2.3.1.37). Catalysed by 5-aminolevulinate synthase: ARB_04050.
2. 5-Aminolevulinate => Porphobilinogen. 2 5-Aminolevulinate <=> Porphobilinogen + 2 H2O (R00036, EC 4.2.1.24). Catalysed by porphobilinogen synthase: ARB_02602.
3. Porphobilinogen => Hydroxymethylbilane. 4 Porphobilinogen + H2O <=> Hydroxymethylbilane + 4 Ammonia (R00084, EC 2.5.1.61). Catalysed by hydroxymethylbilane synthase: ARB_04356.
4. Hydroxymethylbilane => Uroporphyrinogen III. Hydroxymethylbilane <=> Uroporphyrinogen III + H2O (R03165, EC 4.2.1.75). Catalysed by uroporphyrinogen-III synthase: ARB_07505.
5. Uroporphyrinogen III => Coproporphyrinogen III. Uroporphyrinogen III <=> Coproporphyrinogen III + 4 CO2 (R03197, EC 4.1.1.37). Catalysed by uroporphyrinogen decarboxylase: ARB_04597.
6. Coproporphyrinogen III => Protoporphyrinogen IX. Coproporphyrinogen III + Oxygen <=> Protoporphyrinogen IX + 2 CO2 + 2 H2O (R03220, EC 1.3.3.3). Catalysed by coproporphyrinogen III oxidase: ARB_04225.
7. Protoporphyrinogen IX => Protoporphyrin. Protoporphyrinogen IX + 3 Oxygen <=> Protoporphyrin + 3 Hydrogen peroxide (R03222, EC 1.3.3.4). Catalysed by protoporphyrinogen/coproporphyrinogen III oxidase: ARB_07895.
8. Protoporphyrin => Heme. Protoporphyrin + Fe2+ <=> Heme + 2 H+ (R00310, EC 4.98.1.1). Catalysed by protoporphyrin/coproporphyrin ferrochelatase: ARB_06095.

Reaction sequence 2 (genes listed for only part of it):
1. 4-Hydroxybenzoate + all-trans-Polyprenyl diphosphate => 4-Hydroxy-3-polyprenylbenzoate. all-trans-Polyprenyl diphosphate + 4-Hydroxybenzoate <=> 4-Hydroxy-3-polyprenylbenzoate + Diphosphate (R05000, EC 2.5.1.39). Catalysed by 4-hydroxybenzoate polyprenyltransferase: ARB_02651.
2. 4-Hydroxy-3-polyprenylbenzoate => 3,4-Dihydroxy-5-polyprenylbenzoate. 4-Hydroxy-3-polyprenylbenzoate + 2 Reduced [2Fe-2S] ferredoxin + Oxygen + 2 H+ <=> 3,4-Dihydroxy-5-polyprenylbenzoate + 2 Oxidized [2Fe-2S] ferredoxin + H2O (R08770, EC 1.14.15.45). Catalysed by 4-hydroxy-3-polyprenylbenzoate 5-hydroxylase / 2-methoxy-6-polyprenylphenol 4-hydroxylase: ARB_00134.
3. 3,4-Dihydroxy-5-polyprenylbenzoate => 3-Methoxy-4-hydroxy-5-polyprenylbenzoate. 3,4-Dihydroxy-5-polyprenylbenzoate + S-Adenosyl-L-methionine <=> 3-Methoxy-4-hydroxy-5-polyprenylbenzoate + S-Adenosyl-L-homocysteine (R08771, EC 2.1.1.114). Catalysed by polyprenyldihydroxybenzoate methyltransferase / 3-demethylubiquinol 3-O-methyltransferase: ARB_03737.
4. 3-Methoxy-4-hydroxy-5-polyprenylbenzoate => 2-Polyprenyl-6-methoxyphenol. 3-Methoxy-4-hydroxy-5-polyprenylbenzoate <=> 2-Polyprenyl-6-methoxyphenol + CO2 (R08772, EC 4.1.1.130). Catalysed by 4-hydroxy-3-methoxy-5-polyprenylbenzoate decarboxylase: ARB_07295.
5. 2-Polyprenyl-6-methoxyphenol => 2-Methoxy-6-all-trans-polyprenyl-1,4-benzoquinol. 2-Polyprenyl-6-methoxyphenol + 2 Reduced [2Fe-2S] ferredoxin + Oxygen + 2 H+ <=> 2-Methoxy-6-all-trans-polyprenyl-1,4-benzoquinol + 2 Oxidized [2Fe-2S] ferredoxin + H2O (R13426, EC 1.14.15.46). Catalysed by 4-hydroxy-3-polyprenylbenzoate 5-hydroxylase / 2-methoxy-6-polyprenylphenol 4-hydroxylase: ARB_00134.
6. 2-Methoxy-6-all-trans-polyprenyl-1,4-benzoquinol => 5-Methoxy-2-methyl-3-(all-trans-polyprenyl)benzene-1,4-diol. S-Adenosyl-L-methionine + 2-Methoxy-6-all-trans-polyprenyl-1,4-benzoquinol <=> S-Adenosyl-L-homocysteine + 5-Methoxy-2-methyl-3-(all-trans-polyprenyl)benzene-1,4-diol (R09737, EC 2.1.1.201). Catalysed by 2-methoxy-6-polyprenyl-1,4-benzoquinol methylase: ARB_01967.
7. 5-Methoxy-2-methyl-3-(all-trans-polyprenyl)benzene-1,4-diol => 2-Polyprenyl-3-methyl-6-methoxy-1,4-benzoquinone. Reaction R13456. No gene is listed for this step.
8. 2-Polyprenyl-3-methyl-6-methoxy-1,4-benzoquinone => 2-Polyprenyl-3-methyl-5-hydroxy-6-methoxy-1,4-benzoquinone. 2-Polyprenyl-3-methyl-6-methoxy-1,4-benzoquinone + NADH + Oxygen <=> 2-Polyprenyl-3-methyl-5-hydroxy-6-methoxy-1,4-benzoquinone + NAD+ + H2O (R13408, EC 1.14.13.253). Catalysed by 3-demethoxyubiquinone 3-hydroxylase (NADH): ARB_02484.
9. 2-Polyprenyl-3-methyl-5-hydroxy-6-methoxy-1,4-benzoquinone => Ubiquinone. 2-Polyprenyl-3-methyl-5-hydroxy-6-methoxy-1,4-benzoquinone + S-Adenosyl-L-methionine <=> Ubiquinone + S-Adenosyl-L-homocysteine (R08781, EC 2.1.1.64). Catalysed by polyprenyldihydroxybenzoate methyltransferase / 3-demethylubiquinol 3-O-methyltransferase: ARB_03737.

Reaction sequence 3:
1. L-Glutamine => Carbamoyl phosphate. 2 ATP + L-Glutamine + HCO3- + H2O <=> 2 ADP + Orthophosphate + L-Glutamate + Carbamoyl phosphate (R00575, EC 6.3.5.5). Catalysed by carbamoyl-phosphate synthase large subunit: ARB_06458; carbamoyl-phosphate synthase small subunit: ARB_04047; carbamoyl-phosphate synthase / aspartate carbamoyltransferase: ARB_01717.
2. Carbamoyl phosphate => N-Carbamoyl-L-aspartate. Carbamoyl phosphate + L-Aspartate <=> Orthophosphate + N-Carbamoyl-L-aspartate (R01397, EC 2.1.3.2). Catalysed by carbamoyl-phosphate synthase / aspartate carbamoyltransferase: ARB_01717.
3. N-Carbamoyl-L-aspartate => (S)-Dihydroorotate. (S)-Dihydroorotate + H2O <=> N-Carbamoyl-L-aspartate (R01993, EC 3.5.2.3). Catalysed by dihydroorotase: ARB_06259.
4. (S)-Dihydroorotate => Orotate. (S)-Dihydroorotate + Quinone <=> Orotate + Hydroquinone (R01868, EC 1.3.5.2). Catalysed by dihydroorotate dehydrogenase: ARB_01425.
5. Orotate + 5-Phospho-alpha-D-ribose 1-diphosphate => Orotidine 5'-phosphate. Orotidine 5'-phosphate + Diphosphate <=> Orotate + 5-Phospho-alpha-D-ribose 1-diphosphate (R01870, EC 2.4.2.10). Catalysed by orotate phosphoribosyltransferase: ARB_01329.
6. Orotidine 5'-phosphate => UMP. Orotidine 5'-phosphate <=> UMP + CO2 (R00965, EC 4.1.1.23). Catalysed by orotidine-5'-phosphate decarboxylase: ARB_04953.

Reaction sequence 4 (genes listed for only part of it):
1. Glycine + NAD+ => ADP-5-ethyl-4-methylthiazole-2-carboxylate. NAD+ + Glycine + [Protein]-L-cysteine <=> ADP-5-ethyl-4-methylthiazole-2-carboxylate + Nicotinamide + [Protein]-dehydroalanine + 3 H2O (R10685, EC 2.4.2.60). Catalysed by cysteine-dependent adenosine diphosphate thiazole synthase: ARB_07940.
2. ADP-5-ethyl-4-methylthiazole-2-carboxylate => 2-(2-Carboxy-4-methylthiazol-5-yl)ethyl phosphate. Reaction R10711. No gene is listed for this step.
3. New starting compound: Pyridoxal phosphate => 4-Amino-2-methyl-5-(phosphooxymethyl)pyrimidine. Pyridoxal phosphate + L-Histidine <=> 4-Amino-2-methyl-5-(phosphooxymethyl)pyrimidine (R10686). Catalysed by pyrimidine precursor biosynthesis enzyme: ARB_06596.
4. 4-Amino-2-methyl-5-(phosphooxymethyl)pyrimidine => 4-Amino-5-hydroxymethyl-2-methylpyrimidine diphosphate. ATP + 4-Amino-2-methyl-5-(phosphooxymethyl)pyrimidine <=> ADP + 4-Amino-5-hydroxymethyl-2-methylpyrimidine diphosphate (R04509, EC 2.7.4.7). Catalysed by hydroxymethylpyrimidine/phosphomethylpyrimidine kinase / thiaminase: ARB_05224.
5. 4-Amino-5-hydroxymethyl-2-methylpyrimidine diphosphate + 2-(2-Carboxy-4-methylthiazol-5-yl)ethyl phosphate => Thiamin monophosphate. 4-Amino-5-hydroxymethyl-2-methylpyrimidine diphosphate + 2-(2-Carboxy-4-methylthiazol-5-yl)ethyl phosphate <=> Thiamin monophosphate + Diphosphate + CO2 (R10712, EC 2.5.1.3). Catalysed by thiamine-phosphate diphosphorylase / hydroxyethylthiazole kinase: ARB_04892.
6. Thiamin monophosphate => Thiamine. Thiamin monophosphate + H2O <=> Thiamine + Orthophosphate (R02135, EC 3.1.3.1). Catalysed by alkaline phosphatase: ARB_04499, ARB_05076.
7. Thiamine => Thiamin diphosphate. ATP + Thiamine <=> AMP + Thiamin diphosphate (R00619, EC 2.7.6.2). Catalysed by thiamine pyrophosphokinase: ARB_04755.

Reaction sequence 5:
1. IMP => N6-(1,2-Dicarboxyethyl)-AMP. GTP + IMP + L-Aspartate <=> GDP + Orthophosphate + N6-(1,2-Dicarboxyethyl)-AMP (R01135, EC 6.3.4.4). Catalysed by adenylosuccinate synthase: ARB_00056.
2. N6-(1,2-Dicarboxyethyl)-AMP => AMP. N6-(1,2-Dicarboxyethyl)-AMP <=> Fumarate + AMP (R01083, EC 4.3.2.2). Catalysed by adenylosuccinate lyase: ARB_03394.
3. AMP => ADP. ATP + AMP <=> 2 ADP (R00127, EC 2.7.4.3). Catalysed by adenylate kinase: ARB_04230; adenylate kinase: ARB_00884. Alternatively: Nucleoside triphosphate + AMP <=> NDP + ADP (R00333, EC 2.7.4.10). Catalysed by nucleoside-triphosphate--adenylate kinase: ARB_04531.
4. ADP => ATP. ATP + NDP <=> ADP + Nucleoside triphosphate (R00331, EC 2.7.4.6). Catalysed by nucleoside-diphosphate kinase: ARB_06844.

Reaction sequence 6:
1. UMP <=> UDP. ATP + UMP <=> ADP + UDP (R00158, EC 2.7.4.14). Catalysed by UMP-CMP kinase: ARB_00909.
2. UDP <=> UTP. ATP + UDP <=> ADP + UTP (R00156, EC 2.7.4.6). Catalysed by nucleoside-diphosphate kinase: ARB_06844.
3. UTP => CTP. ATP + UTP + Ammonia <=> ADP + Orthophosphate + CTP (R00571, EC 6.3.4.2). Catalysed by CTP synthase: ARB_04488. Alternatively: ATP + UTP + L-Glutamine + H2O <=> ADP + Orthophosphate + CTP + L-Glutamate (R00573, EC 6.3.4.2). Catalysed by CTP synthase: ARB_04488.
4. CTP <=> CDP. ATP + CDP <=> ADP + CTP (R00570, EC 2.7.4.6). Catalysed by nucleoside-diphosphate kinase: ARB_06844.

Reaction sequence 7:
1. Pimeloyl-[acyl-carrier protein] => 8-Amino-7-oxononanoate. Pimeloyl-[acyl-carrier protein] + L-Alanine <=> 8-Amino-7-oxononanoate + Acyl-carrier protein + CO2 (R10124, EC 2.3.1.47). Catalysed by 8-amino-7-oxononanoate synthase: ARB_01524, ARB_01949.
2. New starting compound: Pimeloyl-CoA => 8-Amino-7-oxononanoate. Pimeloyl-CoA + L-Alanine <=> 8-Amino-7-oxononanoate + CoA + CO2 (R03210, EC 2.3.1.47). Catalysed by 8-amino-7-oxononanoate synthase: ARB_01524, ARB_01949.
3. 8-Amino-7-oxononanoate => 7,8-Diaminononanoate. S-Adenosyl-L-methionine + 8-Amino-7-oxononanoate <=> S-Adenosyl-4-methylthio-2-oxobutanoate + 7,8-Diaminononanoate (R03231, EC 2.6.1.62). Catalysed by bifunctional dethiobiotin synthetase / spermidine---8-amino-7-oxononanoate transaminase: ARB_01948.
4. 7,8-Diaminononanoate => Dethiobiotin. ATP + 7,8-Diaminononanoate + CO2 <=> ADP + Orthophosphate + Dethiobiotin (R03182, EC 6.3.3.3). Catalysed by bifunctional dethiobiotin synthetase / spermidine---8-amino-7-oxononanoate transaminase: ARB_01948.
5. Dethiobiotin => Biotin. Dethiobiotin + Sulfur donor + 2 S-Adenosyl-L-methionine + 2 e- + 2 H+ <=> Biotin + 2 L-Methionine + 2 5'-Deoxyadenosine (R01078, EC 2.8.1.6). Catalysed by biotin synthase: ARB_01947.

Reaction sequence 8:
1. Tetrahydrofolate => 5,10-Methylenetetrahydrofolate. 5,10-Methylenetetrahydrofolate + Glycine + H2O <=> Tetrahydrofolate + L-Serine (R00945, EC 2.1.2.1). Catalysed by glycine hydroxymethyltransferase: ARB_01165, ARB_07697.
2. 5,10-Methylenetetrahydrofolate <=> 5,10-Methenyltetrahydrofolate. 5,10-Methylenetetrahydrofolate + NADP+ <=> 5,10-Methenyltetrahydrofolate + NADPH (R01220, EC 1.5.1.5). Catalysed by methylenetetrahydrofolate dehydrogenase (NADP+) / methenyltetrahydrofolate cyclohydrolase / formyltetrahydrofolate synthetase: ARB_04625.
3. 5,10-Methenyltetrahydrofolate <=> 10-Formyltetrahydrofolate. 5,10-Methenyltetrahydrofolate + H2O <=> 10-Formyltetrahydrofolate + H+ (R01655, EC 3.5.4.9). Catalysed by methylenetetrahydrofolate dehydrogenase (NADP+) / methenyltetrahydrofolate cyclohydrolase / formyltetrahydrofolate synthetase: ARB_04625.
4. 10-Formyltetrahydrofolate => Tetrahydrofolate. Tetrahydrofolate + Formate + ATP <=> ADP + Orthophosphate + 10-Formyltetrahydrofolate (R00943, EC 6.3.4.3). Catalysed by methylenetetrahydrofolate dehydrogenase (NADP+) / methenyltetrahydrofolate cyclohydrolase / formyltetrahydrofolate synthetase: ARB_04625.

Reaction sequence 9:
1. L-Glutamate => gamma-L-Glutamyl-L-cysteine. ATP + L-Glutamate + L-Cysteine <=> ADP + Orthophosphate + gamma-L-Glutamyl-L-cysteine (R00894, EC 6.3.2.2). Catalysed by glutamate---cysteine ligase catalytic subunit: ARB_01253; glutamate---cysteine ligase regulatory subunit: ARB_05740.
2. gamma-L-Glutamyl-L-cysteine => Glutathione. ATP + gamma-L-Glutamyl-L-cysteine + Glycine <=> ADP + Orthophosphate + Glutathione (R00497, EC 6.3.2.3). Catalysed by glutathione synthase: ARB_07127.

Reaction sequence 10:
1. Octanoyl-[acp] => [Glycine cleavage system H]-N6-octanoyl-L-lysine. Octanoyl-[acp] + Glycine cleavage system H <=> [Glycine cleavage system H]-N6-octanoyl-L-lysine + Acyl-carrier protein (R12428, EC 2.3.1.181). Catalysed by lipoyl(octanoyl) transferase 2: ARB_07255.
2. [Glycine cleavage system H]-N6-octanoyl-L-lysine => Dihydrolipoylprotein. [Glycine cleavage system H]-N6-octanoyl-L-lysine + [Fe-S] cluster scaffold protein carrying a [4Fe-4S]2+ cluster + 2 S-Adenosyl-L-methionine + 2 Reduced [2Fe-2S] ferredoxin + 8 H+ <=> Dihydrolipoylprotein + [Fe-S] cluster scaffold protein + 2 Hydrogen sulfide + 4 Fe2+ + 2 L-Methionine + 2 5'-Deoxyadenosine + 2 Oxidized [2Fe-2S] ferredoxin (R12424, EC 2.8.1.8). Catalysed by lipoyl synthase: ARB_07274.

Reaction sequence 11 (genes listed for only part of it):
1. GTP => 2,5-Diamino-6-(5-phospho-D-ribosylamino)pyrimidin-4(3H)-one. GTP + 4 H2O <=> Formate + 2,5-Diamino-6-(5-phospho-D-ribosylamino)pyrimidin-4(3H)-one + 2 Orthophosphate (R00425, EC 3.5.4.25). Catalysed by GTP cyclohydrolase II: ARB_03607.
2. 2,5-Diamino-6-(5-phospho-D-ribosylamino)pyrimidin-4(3H)-one => 2,5-Diamino-6-(5-phospho-D-ribitylamino)pyrimidin-4(3H)-one. 2,5-Diamino-6-(5-phospho-D-ribosylamino)pyrimidin-4(3H)-one + NADH + H+ <=> 2,5-Diamino-6-(5-phospho-D-ribitylamino)pyrimidin-4(3H)-one + NAD+ (R09375, EC 1.1.1.302). Catalysed by 2,5-diamino-6-(ribosylamino)-4(3H)-pyrimidinone 5'-phosphate reductase: ARB_06025. Alternatively: 2,5-Diamino-6-(5-phospho-D-ribosylamino)pyrimidin-4(3H)-one + NADPH + H+ <=> 2,5-Diamino-6-(5-phospho-D-ribitylamino)pyrimidin-4(3H)-one + NADP+ (R09376, EC 1.1.1.302). Catalysed by 2,5-diamino-6-(ribosylamino)-4(3H)-pyrimidinone 5'-phosphate reductase: ARB_06025.
3. 2,5-Diamino-6-(5-phospho-D-ribitylamino)pyrimidin-4(3H)-one => 5-Amino-6-(5'-phospho-D-ribitylamino)uracil. Reaction R09377. No gene is listed for this step.
4. 5-Amino-6-(5'-phospho-D-ribitylamino)uracil => 5-Amino-6-(1-D-ribitylamino)uracil. Reaction R07280. No gene is listed for this step.
5. New starting compound: D-Ribulose 5-phosphate => L-3,4-Dihydroxybutan-2-one 4-phosphate. D-Ribulose 5-phosphate <=> L-3,4-Dihydroxybutan-2-one 4-phosphate + Formate (R07281, EC 4.1.99.12). Catalysed by 3,4-dihydroxy 2-butanone 4-phosphate synthase: ARB_07451.
6. 5-Amino-6-(1-D-ribitylamino)uracil + L-3,4-Dihydroxybutan-2-one 4-phosphate => 6,7-Dimethyl-8-(D-ribityl)lumazine. 5-Amino-6-(1-D-ribitylamino)uracil + L-3,4-Dihydroxybutan-2-one 4-phosphate <=> 6,7-Dimethyl-8-(D-ribityl)lumazine + 2 H2O + Orthophosphate (R04457, EC 2.5.1.78). Catalysed by 6,7-dimethyl-8-ribityllumazine synthase: ARB_00975.
7. 6,7-Dimethyl-8-(D-ribityl)lumazine => Riboflavin. 2 6,7-Dimethyl-8-(D-ribityl)lumazine <=> Riboflavin + 5-Amino-6-(1-D-ribitylamino)uracil (R00066, EC 2.5.1.9). Catalysed by riboflavin synthase: ARB_05425.
8. Riboflavin => FMN. ATP + Riboflavin <=> ADP + FMN (R00549, EC 2.7.1.26). Catalysed by riboflavin kinase: ARB_05057.
9. FMN => FAD. ATP + FMN <=> Diphosphate + FAD (R00161, EC 2.7.7.2). Catalysed by FAD synthetase: ARB_06321.

Reaction sequence 12 (genes listed for only part of it):
1. L-Tryptophan => L-Formylkynurenine. L-Tryptophan + Oxygen <=> L-Formylkynurenine (R00678, EC 1.13.11.52). Catalysed by indoleamine 2,3-dioxygenase: ARB_03636, ARB_04584, ARB_05733.
2. L-Formylkynurenine => L-Kynurenine. Reaction R01959. No gene is listed for this step.
3. L-Kynurenine => 3-Hydroxy-L-kynurenine. L-Kynurenine + Oxygen + NADPH + H+ <=> 3-Hydroxy-L-kynurenine + NADP+ + H2O (R01960, EC 1.14.13.9). Catalysed by kynurenine 3-monooxygenase: ARB_03249, ARB_06183.
4. 3-Hydroxy-L-kynurenine => 3-Hydroxyanthranilate. 3-Hydroxy-L-kynurenine + H2O <=> 3-Hydroxyanthranilate + L-Alanine (R02668, EC 3.7.1.3). Catalysed by kynureninase: ARB_05790.
5. 3-Hydroxyanthranilate => 2-Amino-3-carboxymuconate semialdehyde. 3-Hydroxyanthranilate + Oxygen <=> 2-Amino-3-carboxymuconate semialdehyde (R02665, EC 1.13.11.6). Catalysed by 3-hydroxyanthranilate 3,4-dioxygenase: ARB_06509.
6. 2-Amino-3-carboxymuconate semialdehyde => Quinolinate. Quinolinate + H2O <=> 2-Amino-3-carboxymuconate semialdehyde (R04293). Non-enzymatic.
7. Quinolinate => Nicotinate D-ribonucleotide. Nicotinate D-ribonucleotide + Diphosphate + CO2 <=> Quinolinate + 5-Phospho-alpha-D-ribose 1-diphosphate (R03348, EC 2.4.2.19). Catalysed by nicotinate-nucleotide pyrophosphorylase (carboxylating): ARB_07190.
8. Nicotinate D-ribonucleotide => Deamino-NAD+. ATP + Nicotinate D-ribonucleotide <=> Diphosphate + Deamino-NAD+ (R03005, EC 2.7.7.1, 2.7.7.18). Catalysed by nicotinamide mononucleotide adenylyltransferase: ARB_01951.
9. Deamino-NAD+ => NAD+. ATP + Deamino-NAD+ + L-Glutamine + H2O <=> AMP + Diphosphate + NAD+ + L-Glutamate (R00257, EC 6.3.5.1). Catalysed by NAD+ synthase (glutamine-hydrolysing): ARB_05665.

Reaction sequence 13 (genes listed for only part of it):
1. L-Glutamyl-tRNA(Glu) => (S)-4-Amino-5-oxopentanoate. Reaction R04109. No gene is listed for this step.
2. (S)-4-Amino-5-oxopentanoate => 5-Aminolevulinate. Reaction R02272. No gene is listed for this step.
3. 5-Aminolevulinate => Porphobilinogen. Reaction R00036 (ARB_02602), as in step 2 of reaction sequence 1.
4. Porphobilinogen => Hydroxymethylbilane. Reaction R00084 (ARB_04356), as in step 3 of reaction sequence 1.
5. Hydroxymethylbilane => Uroporphyrinogen III. Reaction R03165 (ARB_07505), as in step 4 of reaction sequence 1.
6. Uroporphyrinogen III => Precorrin 2. 2 S-Adenosyl-L-methionine + Uroporphyrinogen III <=> 2 S-Adenosyl-L-homocysteine + Precorrin 2 (R03194, EC 2.1.1.107). Catalysed by uroporphyrin-III C-methyltransferase: ARB_07270.
7. Precorrin 2 => Sirohydrochlorin. Precorrin 2 + NAD+ <=> Sirohydrochlorin + NADH + H+ (R03947, EC 1.3.1.76). Catalysed by precorrin-2 dehydrogenase / sirohydrochlorin ferrochelatase: ARB_00672.
8. Sirohydrochlorin => Siroheme. Siroheme + 2 H+ <=> Fe2+ + Sirohydrochlorin (R02864, EC 4.99.1.4). Catalysed by precorrin-2 dehydrogenase / sirohydrochlorin ferrochelatase: ARB_00672.

Reaction sequence 14 (genes listed for only part of it):
1. L-Glutamyl-tRNA(Glu) => (S)-4-Amino-5-oxopentanoate. Reaction R04109. No gene is listed for this step.
2. (S)-4-Amino-5-oxopentanoate => 5-Aminolevulinate. Reaction R02272. No gene is listed for this step.
3. 5-Aminolevulinate => Porphobilinogen. Reaction R00036 (ARB_02602), as in step 2 of reaction sequence 1.
4. Porphobilinogen => Hydroxymethylbilane. Reaction R00084 (ARB_04356), as in step 3 of reaction sequence 1.
5. Hydroxymethylbilane => Uroporphyrinogen III. Reaction R03165 (ARB_07505), as in step 4 of reaction sequence 1.
6. Uroporphyrinogen III => Coproporphyrinogen III. Reaction R03197 (ARB_04597), as in step 5 of reaction sequence 1.
7. Coproporphyrinogen III => Coproporphyrin III. Coproporphyrinogen III + 3 Oxygen <=> Coproporphyrin III + 3 Hydrogen peroxide (R04178, EC 1.3.3.15). Catalysed by protoporphyrinogen/coproporphyrinogen III oxidase: ARB_07895.
8. Coproporphyrin III => Fe-coproporphyrin III. Fe-coproporphyrin III + 2 H+ <=> Coproporphyrin III + Fe2+ (R11329, EC 4.99.1.9). Catalysed by protoporphyrin/coproporphyrin ferrochelatase: ARB_06095.
9. Fe-coproporphyrin III => Heme. Reaction R11522. No gene is listed for this step.

Reaction sequence 15 (genes listed for only part of it):
1. L-Valine <=> 3-Methyl-2-oxobutanoic acid. L-Valine + 2-Oxoglutarate <=> 3-Methyl-2-oxobutanoic acid + L-Glutamate (R01214, EC 2.6.1.42). Catalysed by branched-chain amino acid aminotransferase: ARB_01483, ARB_02672, ARB_02756.
2. 3-Methyl-2-oxobutanoic acid => 2-Dehydropantoate. 5,10-Methylenetetrahydrofolate + 3-Methyl-2-oxobutanoic acid + H2O <=> Tetrahydrofolate + 2-Dehydropantoate (R01226, EC 2.1.2.11). Catalysed by 3-methyl-2-oxobutanoate hydroxymethyltransferase: ARB_05296.
3. 2-Dehydropantoate => (R)-Pantoate. (R)-Pantoate + NADP+ <=> 2-Dehydropantoate + NADPH + H+ (R02472, EC 1.1.1.169). Catalysed by 2-dehydropantoate 2-reductase: ARB_07296.
4. New starting compound: L-Aspartate => beta-Alanine. Reaction R00489. No gene is listed for this step.
5. (R)-Pantoate + beta-Alanine => Pantothenate. ATP + (R)-Pantoate + beta-Alanine <=> AMP + Diphosphate + Pantothenate (R02473, EC 6.3.2.1). Catalysed by pantoate--beta-alanine ligase: pan6 (ARB_03012).

Reaction sequence 16 (genes listed for only part of it):
1. Pantothenate => D-4'-Phosphopantothenate. ATP + Pantothenate <=> ADP + D-4'-Phosphopantothenate (R03018, EC 2.7.1.33). Catalysed by type II pantothenate kinase: ARB_07375.
2. D-4'-Phosphopantothenate => (R)-4'-Phosphopantothenoyl-L-cysteine. ATP + D-4'-Phosphopantothenate + L-Cysteine <=> AMP + Diphosphate + (R)-4'-Phosphopantothenoyl-L-cysteine (R04230, EC 6.3.2.51). Catalysed by phosphopantothenate---cysteine ligase (ATP): ARB_07380.
3. (R)-4'-Phosphopantothenoyl-L-cysteine => Pantetheine 4'-phosphate. (R)-4'-Phosphopantothenoyl-L-cysteine <=> Pantetheine 4'-phosphate + CO2 (R03269, EC 4.1.1.36). Catalysed by phosphopantothenoylcysteine decarboxylase: ARB_02650.
4. Pantetheine 4'-phosphate => Dephospho-CoA. Reaction R03035. No gene is listed for this step.
5. Dephospho-CoA => CoA. ATP + Dephospho-CoA <=> ADP + CoA (R00130, EC 2.7.1.24). Catalysed by dephospho-CoA kinase: ARB_00820.

Reaction sequence 17 (genes listed for only part of it):
1. GTP => (8S)-3',8-Cyclo-7,8-dihydroguanosine 5'-triphosphate. GTP + S-Adenosyl-L-methionine + Reduced acceptor <=> (8S)-3',8-Cyclo-7,8-dihydroguanosine 5'-triphosphate + 5'-Deoxyadenosine + L-Methionine + Acceptor (R09394, EC 4.1.99.22). Catalysed by GTP 3',8-cyclase: ARB_02158.
2. (8S)-3',8-Cyclo-7,8-dihydroguanosine 5'-triphosphate => Precursor Z. Reaction R11372. No gene is listed for this step.
3. Precursor Z => Molybdopterin. Precursor Z + 2 Thiocarboxy-[sulfur-carrier protein] <=> Molybdopterin + 2 Sulfur-carrier protein (R09395, EC 2.8.1.12). Catalysed by molybdopterin synthase catalytic subunit: ARB_03528.
4. Molybdopterin => Adenylated molybdopterin. ATP + Molybdopterin <=> Diphosphate + Adenylated molybdopterin (R09726, EC 2.7.7.75). Catalysed by gephyrin: ARB_06295.
5. Adenylated molybdopterin => Molybdoenzyme molybdenum cofactor. Adenylated molybdopterin + Molybdate <=> Molybdoenzyme molybdenum cofactor + AMP + H2O (R09735, EC 2.10.1.1). Catalysed by gephyrin: ARB_06295.

Further reactions:
L-Glutamate => L-Glutamyl-tRNA(Glu). tRNA(Glu) + L-Glutamate + ATP <=> L-Glutamyl-tRNA(Glu) + Diphosphate + AMP (R05578, EC 6.1.1.17). Catalysed by glutamyl-tRNA synthetase: ARB_02409, ARB_03219, ARB_05537.
Malonyl-[acp] methyl ester => 3-Ketoglutaryl-[acp] methyl ester. Malonyl-[acp] methyl ester + Malonyl-[acyl-carrier protein] <=> 3-Ketoglutaryl-[acp] methyl ester + CO2 + Acyl-carrier protein (R10115, EC 2.3.1.179). Catalysed by 3-oxoacyl-[acyl-carrier-protein] synthase II: ARB_03850.
3-Ketoglutaryl-[acp] methyl ester => 3-Hydroxyglutaryl-[acp] methyl ester. 3-Ketoglutaryl-[acp] methyl ester + NADPH + H+ <=> 3-Hydroxyglutaryl-[acp] methyl ester + NADP+ (R10116, EC 1.1.1.100). Catalysed by 3-oxoacyl-[acyl-carrier protein] reductase: ARB_02065, ARB_05487.
Glutaryl-[acp] methyl ester => 3-Ketopimeloyl-[acp] methyl ester. Glutaryl-[acp] methyl ester + Malonyl-[acyl-carrier protein] <=> 3-Ketopimeloyl-[acp] methyl ester + CO2 + Acyl-carrier protein (R10119, EC 2.3.1.179). Catalysed by 3-oxoacyl-[acyl-carrier-protein] synthase II: ARB_03850.
3-Ketopimeloyl-[acp] methyl ester => 3-Hydroxypimeloyl-[acp] methyl ester. 3-Ketopimeloyl-[acp] methyl ester + NADPH + H+ <=> 3-Hydroxypimeloyl-[acp] methyl ester + NADP+ (R10120, EC 1.1.1.100). Catalysed by 3-oxoacyl-[acyl-carrier protein] reductase: ARB_02065, ARB_05487.
5-Methoxy-2-methyl-3-(all-trans-polyprenyl)benzene-1,4-diol => 3-Demethylubiquinol. 5-Methoxy-2-methyl-3-(all-trans-polyprenyl)benzene-1,4-diol + Reduced acceptor + Oxygen <=> 3-Demethylubiquinol + Acceptor + H2O (R12067, EC 1.14.99.60). Catalysed by 3-demethoxyubiquinol 3-hydroxylase: ARB_02484.
D-Fructose 6-phosphate => D-Mannose 6-phosphate. D-Mannose 6-phosphate <=> D-Fructose 6-phosphate (R00772, EC 5.3.1.8). Catalysed by mannose-6-phosphate isomerase: ARB_03605.
D-Mannose 6-phosphate <=> D-Mannose 1-phosphate (R01818, EC 5.4.2.8). Catalysed by phosphomannomutase: ARB_01026.
D-Mannose 1-phosphate => GDP-mannose. GTP + D-Mannose 1-phosphate <=> Diphosphate + GDP-mannose (R00885, EC 2.7.7.13). Catalysed by mannose-1-phosphate guanylyltransferase: ARB_01933, ARB_02355.
6-(Hydroxymethyl)-7,8-dihydropterin => Dihydropteroate. 6-(Hydroxymethyl)-7,8-dihydropterin + 4-Aminobenzoate <=> Dihydropteroate + H2O (R03066, EC 2.5.1.15). Catalysed by 2-amino-4-hydroxy-6-hydroxymethyldihydropteridine diphosphokinase / dihydropteroate synthase: ARB_05172.
6-Hydroxymethyl-7,8-dihydropterin diphosphate => Dihydropteroate. 6-Hydroxymethyl-7,8-dihydropterin diphosphate + 4-Aminobenzoate <=> Diphosphate + Dihydropteroate (R03067, EC 2.5.1.15). Catalysed by 2-amino-4-hydroxy-6-hydroxymethyldihydropteridine diphosphokinase / dihydropteroate synthase: ARB_05172.
Dihydropteroate => Dihydrofolate. ATP + Dihydropteroate + L-Glutamate <=> ADP + Orthophosphate + Dihydrofolate (R02237, EC 6.3.2.12, 6.3.2.17). Catalysed by folylpolyglutamate synthase: ARB_00212, ARB_07899; dihydrofolate synthase: ARB_02693.
Dihydrofolate <=> Tetrahydrofolate. Tetrahydrofolate + NAD+ <=> Dihydrofolate + NADH + H+ (R00936, EC 1.5.1.3). Catalysed by dihydrofolate reductase: ARB_04887.
Dihydrofolate <=> Tetrahydrofolate. Tetrahydrofolate + NADP+ <=> Dihydrofolate + NADPH + H+ (R00939, EC 1.5.1.3). Catalysed by dihydrofolate reductase: ARB_04887.
D-Glucose 1-phosphate => UDP-glucose. UTP + D-Glucose 1-phosphate <=> Diphosphate + UDP-glucose (R00289, EC 2.7.7.9). Catalysed by UTP--glucose-1-phosphate uridylyltransferase: ARB_00255.
D-Glucuronate => L-Gulonate. L-Gulonate + NADP+ <=> D-Glucuronate + NADPH + H+ (R01481, EC 1.1.1.2). Catalysed by alcohol dehydrogenase (NADP+): ARB_00450, ARB_05690, ARB_06120.
L-Gulonate => L-Gulono-1,4-lactone. L-Gulono-1,4-lactone + H2O <=> L-Gulonate (R02933, EC 3.1.1.17). Catalysed by gluconolactonase: ARB_07013.
2-Oxo-3-hydroxy-4-phosphobutanoate <=> O-Phospho-4-hydroxy-L-threonine. O-Phospho-4-hydroxy-L-threonine + 2-Oxoglutarate <=> 2-Oxo-3-hydroxy-4-phosphobutanoate + L-Glutamate (R05085, EC 2.6.1.52). Catalysed by phosphoserine aminotransferase: ARB_04156.
Pyridoxine phosphate => Pyridoxal phosphate. Pyridoxine phosphate + Oxygen <=> Hydrogen peroxide + Pyridoxal phosphate (R00278, EC 1.4.3.5). Catalysed by pyridoxamine 5'-phosphate oxidase: ARB_02994, ARB_03007.
3-Aminopropanal => beta-Alanine. 3-Aminopropanal + NAD+ + H2O <=> beta-Alanine + NADH + H+ (R00904, EC 1.2.1.3). Catalysed by aldehyde dehydrogenase (NAD+): ARB_01730, ARB_05929.
8-Amino-7-(carboxyamino)nonanoate => Dethiobiotin. 8-Amino-7-(carboxyamino)nonanoate + ATP <=> Dethiobiotin + ADP + Orthophosphate (R12934, EC 6.3.3.3). Catalysed by bifunctional dethiobiotin synthetase / spermidine---8-amino-7-oxononanoate transaminase: ARB_01948.
[Lipoyl-carrier protein E2]-N6-octanoyl-L-lysine => Enzyme N6-(dihydrolipoyl)lysine. [Lipoyl-carrier protein E2]-N6-octanoyl-L-lysine + [Fe-S] cluster scaffold protein carrying a [4Fe-4S]2+ cluster + 2 S-Adenosyl-L-methionine + 2 Reduced [2Fe-2S] ferredoxin + 8 H+ <=> Enzyme N6-(dihydrolipoyl)lysine + [Fe-S] cluster scaffold protein + 2 Hydrogen sulfide + 4 Fe2+ + 2 L-Methionine + 2 5'-Deoxyadenosine + 2 Oxidized [2Fe-2S] ferredoxin (R12423, EC 2.8.1.8). Catalysed by lipoyl synthase: ARB_07274.
D-Ribose 5-phosphate + D-Glyceraldehyde 3-phosphate + L-Glutamine => Pyridoxal phosphate. D-Ribose 5-phosphate + D-Glyceraldehyde 3-phosphate + L-Glutamine <=> Pyridoxal phosphate + L-Glutamate + 3 H2O + Orthophosphate (R10089, EC 4.3.3.6). Catalysed by pyridoxal 5'-phosphate synthase pdxS subunit: ARB_06744; pyridoxal 5'-phosphate synthase pdxT subunit: ARB_04923.
7,8-Dihydroneopterin 3'-triphosphate => 7,8-Dihydroneopterin. 7,8-Dihydroneopterin 3'-triphosphate + 3 H2O <=> 7,8-Dihydroneopterin + 3 Orthophosphate (R04620, EC 3.1.3.1). Catalysed by alkaline phosphatase: ARB_04499, ARB_05076; alkaline phosphatase D: ARB_00233, ARB_06816.
Chorismate => 4-Amino-4-deoxychorismate. Chorismate + L-Glutamine <=> 4-Amino-4-deoxychorismate + L-Glutamate (R01716, EC 2.6.1.85). Catalysed by para-aminobenzoate synthetase: ARB_05758.
4-Amino-4-deoxychorismate => 4-Aminobenzoate. 4-Amino-4-deoxychorismate <=> 4-Aminobenzoate + Pyruvate (R05553, EC 4.1.3.38). Catalysed by 4-amino-4-deoxychorismate lyase: ARB_00703, ARB_02577.
Phylloquinone => Phylloquinol. Phylloquinone + NADH + H+ <=> Phylloquinol + NAD+ (R03816, EC 1.6.5.2). Catalysed by NAD(P)H dehydrogenase (quinone): ARB_00325.
Heme => Heme O. Heme + H2O + trans,trans-Farnesyl diphosphate <=> Heme O + Diphosphate (R07411, EC 2.5.1.141). Catalysed by heme o synthase: ARB_05941.
Heme O => Heme A. Heme O + H2O + 2 Acceptor <=> Heme A + 2 Reduced acceptor (R07412, EC 1.17.99.9). Catalysed by heme a synthase: ARB_01937.
GTP => 7,8-Dihydroneopterin 3'-triphosphate. GTP + H2O <=> 7,8-Dihydroneopterin 3'-triphosphate + Formate (R00424, EC 3.5.4.16). Catalysed by GTP cyclohydrolase IA: ARB_06877.
4-Methyl-5-(2-phosphooxyethyl)thiazole + 4-Amino-5-hydroxymethyl-2-methylpyrimidine diphosphate => Thiamin monophosphate. 4-Amino-5-hydroxymethyl-2-methylpyrimidine diphosphate + 4-Methyl-5-(2-phosphooxyethyl)thiazole <=> Diphosphate + Thiamin monophosphate (R03223, EC 2.5.1.3). Catalysed by thiamine-phosphate diphosphorylase / hydroxyethylthiazole kinase: ARB_04892.
Menaquinone => Menaquinol. Menaquinone + H+ + NADH <=> Menaquinol + NAD+ (R02964, EC 1.6.5.2). Catalysed by NAD(P)H dehydrogenase (quinone): ARB_00325.
NAD+ => NADP+. ATP + NAD+ <=> ADP + NADP+ (R00104, EC 2.7.1.23). Catalysed by NAD+ kinase: ARB_03380, ARB_05766.
6-Hydroxymethyl-7,8-dihydropterin diphosphate => N-[(7,8-Dihydropterin-6-yl)methyl]-4-(beta-D-ribofuranosyl)aniline 5'-phosphate. 6-Hydroxymethyl-7,8-dihydropterin diphosphate + 4-(beta-D-Ribofuranosyl)aniline 5'-phosphate <=> N-[(7,8-Dihydropterin-6-yl)methyl]-4-(beta-D-ribofuranosyl)aniline 5'-phosphate + Diphosphate (R10339, EC 2.5.1.105). Catalysed by 7,8-dihydropterin-6-yl-methyl-4-(beta-D-ribofuranosyl)aminobenzene 5'-phosphate synthase: ARB_05789.
Dihydrofolate <=> Folate. Dihydrofolate + NAD+ <=> Folate + NADH + H+ (R02235, EC 1.5.1.3). Catalysed by dihydrofolate reductase: ARB_04887.
Folate => Tetrahydrofolate. Tetrahydrofolate + 2 NAD+ <=> Folate + 2 NADH + 2 H+ (R00937, EC 1.5.1.3). Catalysed by dihydrofolate reductase: ARB_04887.
Tetrahydrofolate <=> THF-L-glutamate. ATP + Tetrahydrofolate + L-Glutamate <=> ADP + Orthophosphate + THF-L-glutamate (R00942, EC 6.3.2.17). Catalysed by folylpolyglutamate synthase: ARB_00212, ARB_07899.
Folate => Tetrahydrofolate. Tetrahydrofolate + 2 NADP+ <=> Folate + 2 NADPH + 2 H+ (R00940, EC 1.5.1.3). Catalysed by dihydrofolate reductase: ARB_04887.
Dihydrofolate <=> Folate. Dihydrofolate + NADP+ <=> Folate + NADPH + H+ (R02236, EC 1.5.1.3). Catalysed by dihydrofolate reductase: ARB_04887.
Thiamine => 5-(2-Hydroxyethyl)-4-methylthiazole + 4-Amino-5-hydroxymethyl-2-methylpyrimidine. Thiamine + H2O <=> 4-Amino-5-hydroxymethyl-2-methylpyrimidine + 5-(2-Hydroxyethyl)-4-methylthiazole + H+ (R02133, EC 3.5.99.2). Catalysed by hydroxymethylpyrimidine/phosphomethylpyrimidine kinase / thiaminase: ARB_05224.
4-Amino-5-hydroxymethyl-2-methylpyrimidine => 4-Amino-2-methyl-5-(phosphooxymethyl)pyrimidine. ATP + 4-Amino-5-hydroxymethyl-2-methylpyrimidine <=> ADP + 4-Amino-2-methyl-5-(phosphooxymethyl)pyrimidine (R03471, EC 2.7.1.49). Catalysed by hydroxymethylpyrimidine/phosphomethylpyrimidine kinase / thiaminase: ARB_05224.
5-(2-Hydroxyethyl)-4-methylthiazole => 4-Methyl-5-(2-phosphooxyethyl)thiazole. ATP + 5-(2-Hydroxyethyl)-4-methylthiazole <=> ADP + 4-Methyl-5-(2-phosphooxyethyl)thiazole (R04448, EC 2.7.1.50). Catalysed by thiamine-phosphate diphosphorylase / hydroxyethylthiazole kinase: ARB_04892.
Pyridoxal <=> Pyridoxal phosphate. ATP + Pyridoxal <=> ADP + Pyridoxal phosphate (R00174, EC 2.7.1.35). Catalysed by pyridoxine kinase: ARB_04554.
L-Methionine => S-Adenosyl-L-methionine. Orthophosphate + Diphosphate + S-Adenosyl-L-methionine <=> ATP + L-Methionine + H2O (R00177, EC 2.5.1.6). Catalysed by S-adenosylmethionine synthetase: ARB_03162.
Nicotinate => Nicotinate D-ribonucleotide. Nicotinate D-ribonucleotide + Diphosphate + ADP + Orthophosphate <=> Nicotinate + 5-Phospho-alpha-D-ribose 1-diphosphate + ATP + H2O + H+ (R01724, EC 6.3.4.21). Catalysed by nicotinate phosphoribosyltransferase: ARB_06234.
Pyridoxine <=> Pyridoxine phosphate. ATP + Pyridoxine <=> ADP + Pyridoxine phosphate (R01909, EC 2.7.1.35). Catalysed by pyridoxine kinase: ARB_04554.
3-(4-Hydroxyphenyl)pyruvate => Homogentisate. 3-(4-Hydroxyphenyl)pyruvate + Oxygen <=> Homogentisate + CO2 (R02521, EC 1.13.11.27). Catalysed by 4-hydroxyphenylpyruvate dioxygenase: ARB_01938, ARB_02257.
L-Cysteine => [Enzyme]-S-sulfanylcysteine. [Enzyme]-cysteine + L-Cysteine <=> [Enzyme]-S-sulfanylcysteine + L-Alanine (R07460, EC 2.8.1.7). Catalysed by cysteine desulfurase: ARB_05732.
Octanoic acid => [Lipoyl-carrier protein E2]-N6-octanoyl-L-lysine. ATP + Octanoic acid + Lipoyl-carrier protein E2 <=> [Lipoyl-carrier protein E2]-N6-octanoyl-L-lysine + AMP + Diphosphate (R12429, EC 6.3.1.20). Catalysed by lipoate---protein ligase: ARB_00175.
7,8-Dihydrobiopterin => Tetrahydrobiopterin. Tetrahydrobiopterin + NADP+ <=> 7,8-Dihydrobiopterin + NADPH + H+ (R11765, EC 1.5.1.3). Catalysed by dihydrofolate reductase: ARB_04887.
THF-polyglutamate <=> THF-polyglutamate. ATP + THF-polyglutamate(n) + L-Glutamate <=> ADP + Orthophosphate + THF-polyglutamate(n+1) (R04241, EC 6.3.2.17). Catalysed by folylpolyglutamate synthase: ARB_00212, ARB_07899.

Name of this pathway: Biosynthesis of cofactors - Trichophyton benhamiae
KEGG pathway abe01240
Class: Pathway map

Modules complete in this genome:
Ubiquinone biosynthesis, eukaryotes, 4-hydroxybenzoate + polyprenyl-PP => ubiquinone (M00128)
Adenine ribonucleotide biosynthesis, IMP => ADP,ATP (M00049)
De novo pyrimidine biosynthesis, glutamine (+ PRPP) => UMP (M00051)
Pyrimidine ribonucleotide biosynthesis, UMP => UDP/UTP,CDP/CTP (M00052)
C1-unit interconversion, eukaryotes (M00141)
Glutathione biosynthesis, glutamate => glutathione (M00118)
Biotin biosynthesis, pimeloyl-ACP/CoA => biotin (M00123)
Heme biosynthesis, animals and fungi, glycine => heme (M00868)
Lipoic acid biosynthesis, eukaryotes, octanoyl-ACP => dihydrolipoyl-H (M00882)
Pyridoxal phosphate biosynthesis, R5P + glyceraldehyde-3P + glutamine => pyridoxal-P (M00916)
Thiamine biosynthesis, pyridoxal-5P => TMP/thiamine/TPP (M00898)
